Aminobenzoate degradation in Hahella chejuensis (strain KCTC 2396)
Subsystem of Path2Models BMID000000141865, a genome-scale metabolic model of Hahella chejuensis (strain KCTC 2396). It holds 5 reactions and 16 genes.
The model assigns no subsystems; reactions are grouped by the KEGG pathway of their KEGG reaction, so a group may be only a fragment of its pathway. Arrows are two-way because the pipeline did not curate directions.

reaction | equation | compartment | EC | gene rule | PMID
(S)-3-Hydroxybutanoyl-CoA hydro-lyase | H2O + crotonoyl-CoA(4-) <=> (S)-3-hydroxybutanoyl-CoA(4-) | intracellular | 4.2.1.-, 4.2.1.116, 4.2.1.17, 4.2.1.55 | HCH_01573 or HCH_02185 or HCH_03409 or HCH_04756 or HCH_05047 or MetaCyc_GHAL_618_MONOMER or MetaCyc_GHAL_2407_MONOMER or MetaCyc_GHAL_3777_MONOMER or MetaCyc_GHAL_4861_MONOMER or MetaCyc_GHAL_5543_MONOMER | -
4-Nitrophenyl phosphate phosphohydrolase | H2O + 4-nitrophenyl phosphate <=> H(+) + 4-nitrophenolate + phosphate | intracellular | 3.1.3.1, 3.1.3.2, 3.1.3.41 | HCH_01191 or HCH_04851 or HCH_05826 | -
Benzoyl phosphate phosphohydrolase | H2O + Benzoyl phosphate <=> 2 H(+) + benzoate + phosphate | intracellular | 3.6.1.7 | HCH_04535 | -
Nitrile aminohydrolase | 2 H2O + benzonitrile <=> NH4(+) + benzoate | intracellular | 3.5.5.1, 3.5.5.5, 3.5.5.7 | HCH_05328 | -
Acylamide aminohydrolase | H2O + benzamide <=> NH4(+) + benzoate | intracellular | 3.5.1.13, 3.5.1.4, 3.5.5.1 | HCH_06624 | -

Genes: HCH_01573, HCH_02185, HCH_03409, HCH_04756, HCH_05047, MetaCyc_GHAL_618_MONOMER, MetaCyc_GHAL_2407_MONOMER, MetaCyc_GHAL_3777_MONOMER, MetaCyc_GHAL_4861_MONOMER, MetaCyc_GHAL_5543_MONOMER, HCH_01191, HCH_04851, HCH_05826, HCH_04535, HCH_05328, HCH_06624